A KEGG organism pathway
Organism: Bacillus subtilis subsp. subtilis BAB-1 (Prokaryotes > Bacteria > Bacilli > Bacillus)
The steps and any description are KEGG's general ones. This genome's genes are matched to them by orthology.

## Reaction sequence 1
Step 1: Chorismate <=> Isochorismate (R01717, EC 5.4.4.2). Catalysed by isochorismate synthase: I653_15410; menaquinone-specific isochorismate synthase: I653_14780.
Step 2: Isochorismate => 2-Succinyl-5-enolpyruvyl-6-hydroxy-3-cyclohexene-1-carboxylate. Isochorismate + 2-Oxoglutarate <=> 2-Succinyl-5-enolpyruvyl-6-hydroxy-3-cyclohexene-1-carboxylate + CO2 (R08165, EC 2.2.1.9). Catalysed by 2-succinyl-5-enolpyruvyl-6-hydroxy-3-cyclohexene-1-carboxylate synthase: I653_14775.
Step 3: 2-Succinyl-5-enolpyruvyl-6-hydroxy-3-cyclohexene-1-carboxylate => (1R,6R)-6-Hydroxy-2-succinylcyclohexa-2,4-diene-1-carboxylate. 2-Succinyl-5-enolpyruvyl-6-hydroxy-3-cyclohexene-1-carboxylate <=> (1R,6R)-6-Hydroxy-2-succinylcyclohexa-2,4-diene-1-carboxylate + Pyruvate (R08166, EC 4.2.99.20). Catalysed by 2-succinyl-6-hydroxy-2,4-cyclohexadiene-1-carboxylate synthase: I653_14770.
Step 4: (1R,6R)-6-Hydroxy-2-succinylcyclohexa-2,4-diene-1-carboxylate => 2-Succinylbenzoate. 2-Succinylbenzoate + H2O <=> (1R,6R)-6-Hydroxy-2-succinylcyclohexa-2,4-diene-1-carboxylate (R04031, EC 4.2.1.113). Catalysed by o-succinylbenzoate synthase: I653_14755.
Step 5: 2-Succinylbenzoate => 2-Succinylbenzoyl-CoA. ATP + 2-Succinylbenzoate + CoA <=> AMP + Diphosphate + 2-Succinylbenzoyl-CoA (R04030, EC 6.2.1.26). Catalysed by o-succinylbenzoate---CoA ligase: I653_14760.
Step 6: 2-Succinylbenzoyl-CoA <=> 1,4-Dihydroxy-2-naphthoyl-CoA. 2-Succinylbenzoyl-CoA <=> 1,4-Dihydroxy-2-naphthoyl-CoA + H2O (R07263, EC 4.1.3.36). Catalysed by naphthoate synthase: I653_14765.
Step 7: 1,4-Dihydroxy-2-naphthoyl-CoA => 1,4-Dihydroxy-2-naphthoate. 1,4-Dihydroxy-2-naphthoyl-CoA + H2O <=> 1,4-Dihydroxy-2-naphthoate + CoA (R07262, EC 3.1.2.28). Catalysed by 1,4-dihydroxy-2-naphthoyl-CoA hydrolase: I653_15250.
Step 8: 1,4-Dihydroxy-2-naphthoate + all-trans-Polyprenyl diphosphate => Demethylmenaquinol. all-trans-Polyprenyl diphosphate + 1,4-Dihydroxy-2-naphthoate <=> Demethylmenaquinol + Diphosphate + CO2 (R10757, EC 2.5.1.74). Catalysed by 1,4-dihydroxy-2-naphthoate polyprenyltransferase: I653_18890.
Step 9: Demethylmenaquinol => Menaquinol. Demethylmenaquinol + S-Adenosyl-L-methionine <=> Menaquinol + S-Adenosyl-L-homocysteine (R09736, EC 2.1.1.163). Catalysed by demethylmenaquinone methyltransferase / 2-methoxy-6-polyprenyl-1,4-benzoquinol methylase: ubiE (I653_10860).

## Further reactions
* 2-Methoxy-6-all-trans-polyprenyl-1,4-benzoquinol => 5-Methoxy-2-methyl-3-(all-trans-polyprenyl)benzene-1,4-diol. S-Adenosyl-L-methionine + 2-Methoxy-6-all-trans-polyprenyl-1,4-benzoquinol <=> S-Adenosyl-L-homocysteine + 5-Methoxy-2-methyl-3-(all-trans-polyprenyl)benzene-1,4-diol (R09737, EC 2.1.1.201). Catalysed by demethylmenaquinone methyltransferase / 2-methoxy-6-polyprenyl-1,4-benzoquinol methylase: ubiE.
* 4-Hydroxy-3-polyprenylbenzoate => 2-Polyprenylphenol. 2-Polyprenylphenol + CO2 <=> 4-Hydroxy-3-polyprenylbenzoate (R04985, EC 4.1.1.98). Catalysed by flavin prenyltransferase: I653_01830.
* Phylloquinone => Phylloquinol. Phylloquinone + NADH + H+ <=> Phylloquinol + NAD+ (R03816, EC 1.6.5.2). Catalysed by NAD(P)H dehydrogenase (quinone): I653_04545.
* Menaquinone => Menaquinol. Menaquinone + H+ + NADH <=> Menaquinol + NAD+ (R02964, EC 1.6.5.2). Catalysed by NAD(P)H dehydrogenase (quinone): I653_04545.
* 2-Polyprenyl-6-methoxy-1,4-benzoquinone + S-Adenosyl-L-methionine <=> 2-Polyprenyl-3-methyl-6-methoxy-1,4-benzoquinone + S-Adenosyl-L-homocysteine (R08774). Catalysed by demethylmenaquinone methyltransferase / 2-methoxy-6-polyprenyl-1,4-benzoquinol methylase: ubiE.

This pathway is Ubiquinone and other terpenoid-quinone biosynthesis - Bacillus subtilis subsp. subtilis BAB-1.
KEGG pathway bsy00130
Class: Metabolism > Metabolism of cofactors and vitamins

Ubiquinone (UQ), also called coenzyme Q, and plastoquinone (PQ) are electron carriers in oxidative phosphorylation and photosynthesis, respectively. The quinoid nucleus of ubiquinone is derived from the shikimate pathway; 4-hydroxybenzoate is directly formed from chorismate in bacteria, while it can be formed from either chorismate or tyrosine in yeast. The following biosynthesis of terpenoid moiety involves reactions of prenylation, decarboxylation, and three hydroxylations alternating with three methylations. The order of these reactions are somewhat different between bacteria and yeast. Phylloquinone (vitamin K1), menaquinone (vitamin K2), and tocopherol (vitamin E) are fat-soluble vitamins. Phylloquinone is a compound present in all photosynthetic plants serving as a cofactor for photosystem I-mediated electron transport. Menaquinone is an obligatory component of the electron-transfer pathway in bacteria.

## Modules complete in this genome
* Menaquinone biosynthesis, chorismate (+ polyprenyl-PP) => menaquinol (M00116)
